Nitrogen metabolism in Corynebacterium glutamicum ATCC 13032
Subsystem of eciCW773-isozyme (HanhanXioyoge/ECOMAP), a genome-scale metabolic model of Corynebacterium glutamicum ATCC 13032. It holds 6 reactions and 4 genes.
The model file names no subsystems; reactions are grouped by the subsystem or pathway that their identifiers have in BiGG, VMH, KEGG or MetaCyc, so a group may be only a fragment of its pathway.

1. Carbamate kinase, EC 2.7.2.2
   ATP + CO2 + Ammonium → ADP + Carbamoyl phosphate + 2 H+  (cytosol)

2. Carbamate kinase (reversible), EC 2.7.2.2
   ADP + Carbamoyl phosphate + 2 H+ → ATP + CO2 + Ammonium  (cytosol)

3. Nitrate reductase (Ubiquinol-8), EC 1.7.99.4
   Nitrate [extracellular space] + Ubiquinol-8 [cytosol] + 6.69443 prot_pool [cytosol] → H2O [extracellular space] + Nitrite [extracellular space] + Ubiquinone-8 [cytosol]
   Genes: Cgl1186 and Cgl1187 and Cgl1188 and Cgl1189

4. nitrite Reductase (Ubiquinole-8)
   2 H+ [extracellular space] + Nitrite [extracellular space] + 3 Ubiquinol-8 [cytosol] → 2 H2O [extracellular space] + Ammonium [extracellular space] + 3 Ubiquinone-8 [cytosol]

5. nitrite Reductase (Menaquinole-8)
   2 H+ [extracellular space] + 3 Menaquinol 8 [cytosol] + Nitrite [extracellular space] → 2 H2O [extracellular space] + 3 Menaquinone 8 [cytosol] + Ammonium [extracellular space]

6. Nitrate reductase (Menaquinol-8), EC 1.7.99.4
   Menaquinol 8 [cytosol] + Nitrate [extracellular space] + 6.69443 prot_pool [cytosol] → H2O [extracellular space] + Menaquinone 8 [cytosol] + Nitrite [extracellular space]
   Genes: Cgl1186 and Cgl1187 and Cgl1188 and Cgl1189

Genes: Cgl1186, Cgl1187, Cgl1188, Cgl1189